One subsystem of 116085.174 (emmamglass/ProbioticsAndWomensHealth), a genome-scale metabolic model of Pseudocoprococcus catus: 10 reactions and 19 genes.
The model file names no subsystems; reactions are grouped by the subsystem or pathway that their identifiers have in BiGG, VMH, KEGG or MetaCyc, so a group may be only a fragment of its pathway.
Gene identifiers with a prefix, such as bwe:BcerKBAB4_5244, appear to be sequence matches in KEGG and can belong to other species.

1. 4-epimerase, EC 5.1.3.2
   UDP-glucose <-> UDP-galactose  (cytosol)
   Genes: mtu:Rv0806c or bwe:BcerKBAB4_5244 or cpy:Cphy_1166 or rim:ROI_21590 or cct:CC1_00320

2. UDP-D-galactopyranose furanomutase, EC 5.4.99.9
   UDP-galactose <-> UDP-D-galacto-1,4-furanose  (cytosol)
   Genes: ckl:CKL_3625

3. UDPglucose:alpha-D-galactose-1-phosphate uridylyltransferase, EC 2.7.7.12
   UDP-glucose + D-Galactose 1-phosphate <-> UDP-galactose + Glucose-1-phosphate  (cytosol)
   Genes: eel:EUBELI_01845 or ibu:IB211_01366

4. Lactose galactohydrolase, EC 3.2.1.108
   beta-Lactose + H2O <-> beta D-Galactose + ALPHA-D-GLUCOSE  (cytosol)
   Genes: cct:CC1_00820 or vbh:CMV30_05015

5. Sucrose Alpha-Glucohydrolase, EC 3.2.1.10, 3.2.1.20, 3.2.1.26
   Sucrose + H2O <-> D-Fructose + ALPHA-D-GLUCOSE  (cytosol)
   Genes: cct:CC1_17010 or cct:CC1_10870

6. ATP:D-galactose 1-phosphotransferase, EC 2.7.1.6
   ATP + Galactose <-> D-Galactose 1-phosphate + ADP + H+  (cytosol)
   Genes: cct:CC1_00310 or fpra:CG447_14010

7. ATP:D-tagatose-6-phosphate 1-phosphotransferase, EC 2.7.1.11, 2.7.1.144, 2.7.1.56
   D-Tagatose 6-phosphate + ATP <-> D-Tagatose 1,6-biphosphate + ADP + H+  (cytosol)
   Genes: rix:RO1_04120 or cct:CC1_28650 or cct:CC1_13210 or cct:CC1_12800 or cct:CC1_01880

8. CTP:D-Tagatose 6-phosphate 1-phosphotransferase, EC 2.7.1.11
   CTP + D-Tagatose 6-phosphate <-> H+ + CDP + D-Tagatose 1,6-biphosphate  (cytosol)
   Genes: cct:CC1_12800 or cct:CC1_01880

9. ITP:D-Tagatose 6-phosphate 1-phosphotransferase, EC 2.7.1.11
   ITP + D-Tagatose 6-phosphate <-> IDP + H+ + D-Tagatose 1,6-biphosphate  (cytosol)
   Genes: cct:CC1_12800 or cct:CC1_01880

10. UTP:D-Tagatose 6-phosphate 1-phosphotransferase, EC 2.7.1.11
   UTP + D-Tagatose 6-phosphate <-> UDP + H+ + D-Tagatose 1,6-biphosphate  (cytosol)
   Genes: cct:CC1_12800 or cct:CC1_01880

Subsystem: Galactose metabolism